One subsystem of Blautia hydrogenotrophica DSM 10507 (cgj-tang/MAMBO_MCMC_run), a genome-scale metabolic model of Blautia hydrogenotrophica DSM 10507: 4 reactions and 3 genes.
The model file names no subsystems; reactions are grouped by the subsystem or pathway that their identifiers have in BiGG, VMH, KEGG or MetaCyc, so a group may be only a fragment of its pathway.

1. NAD synthase (glutamine-hydrolysing), EC 6.3.5.1
   ATP + Deamino-NAD+ + L-glutamine + H2O → AMP + L-glutamate(1-) + H+ + NAD+ + Diphosphate  (cytosol)
   Genes: 0000000.0.peg.2198

2. Nicotinate D-ribonucleotide phosphohydrolase, EC 3.1.3.5
   H2O + Nicotinate D-ribonucleotide → Nicotinate D-ribonucleoside + phosphate  (cytosol)
   Genes: 0000000.0.peg.1854

3. nucleotide phosphatase, EC 2.4.2.1
   H+ + Nicotinate + alpha-D-Ribose 1-phosphate ⇌ Nicotinate D-ribonucleoside + phosphate  (cytosol)
   Genes: 0000000.0.peg.2166

4. purine-nucleoside phosphorylase, EC 3.4.2.1
   phosphate + N-Ribosylnicotinamide ⇌ H+ + Nicotinamide + alpha-D-Ribose 1-phosphate  (cytosol)
   Genes: 0000000.0.peg.2166

Genes: 0000000.0.peg.2198, 0000000.0.peg.2166, 0000000.0.peg.1854

Subsystem: NAD Metabolism